Biosynthesis of amino acids - Streptomyces peucetius subsp. caesius
KEGG pathway speu01230
Organism: Streptomyces peucetius subsp. caesius (Prokaryotes > Bacteria > Actinomycetota > Streptomyces)
Derived from the reference map by orthology, which does not show that the pathway is active here.
Class: Pathway map

This map presents a modular architecture of the biosynthesis pathways of twenty amino acids, which may be viewed as consisting of the core part and its extensions. The core part is the KEGG module for conversion of three-carbon compounds from glyceraldehyde-3P to pyruvate, together with the pathways around serine and glycine. This KEGG module is the most conserved one in the KEGG MODULE database and is found in almost all the completely sequenced genomes. The extensions are the pathways containing the reaction modules RM001, RM033, RM032, and RM002 for biosynthesis of branched-chain amino acids (left) and basic amino acids (bottom), and the pathways for biosynthesis of histidine and aromatic amino acids (top right). It is interesting to note that the so-called essential amino acids that cannot be synthesized in human and other organisms generally appear in these extensions. Furthermore, the bottom extension of basic amino acids appears to be most divergent containing multiple pathways for lysine biosynthesis and multiple gene sets for arginine biosynthesis.

## Lysine biosynthesis, succinyl-DAP pathway, aspartate => lysine (module M00016, complete in this genome)
1. L-Aspartate => 4-Phospho-L-aspartate. ATP + L-Aspartate <=> ADP + 4-Phospho-L-aspartate (R00480, EC 2.7.2.4). Catalysed by aspartate kinase: CGZ69_19330.
2. 4-Phospho-L-aspartate => L-Aspartate 4-semialdehyde. L-Aspartate 4-semialdehyde + Orthophosphate + NADP+ <=> 4-Phospho-L-aspartate + NADPH + H+ (R02291, EC 1.2.1.11). Catalysed by aspartate-semialdehyde dehydrogenase: CGZ69_12075, CGZ69_19335.
3. L-Aspartate 4-semialdehyde => (2S,4S)-4-Hydroxy-2,3,4,5-tetrahydrodipicolinate. L-Aspartate 4-semialdehyde + Pyruvate <=> (2S,4S)-4-Hydroxy-2,3,4,5-tetrahydrodipicolinate + H2O (R10147, EC 4.3.3.7). Catalysed by 4-hydroxy-tetrahydrodipicolinate synthase: dapA (CGZ69_08100), CGZ69_26725.
4. (2S,4S)-4-Hydroxy-2,3,4,5-tetrahydrodipicolinate => 2,3,4,5-Tetrahydrodipicolinate. 2,3,4,5-Tetrahydrodipicolinate + NAD+ + H2O <=> (2S,4S)-4-Hydroxy-2,3,4,5-tetrahydrodipicolinate + NADH + H+ (R04198, EC 1.17.1.8). Catalysed by 4-hydroxy-tetrahydrodipicolinate reductase: CGZ69_26700. Alternatively: 2,3,4,5-Tetrahydrodipicolinate + NADP+ + H2O <=> (2S,4S)-4-Hydroxy-2,3,4,5-tetrahydrodipicolinate + NADPH + H+ (R04199, EC 1.17.1.8). Catalysed by 4-hydroxy-tetrahydrodipicolinate reductase: CGZ69_26700.
5. 2,3,4,5-Tetrahydrodipicolinate => N-Succinyl-2-L-amino-6-oxoheptanedioate. Succinyl-CoA + 2,3,4,5-Tetrahydrodipicolinate + H2O <=> CoA + N-Succinyl-2-L-amino-6-oxoheptanedioate (R04365, EC 2.3.1.117). Catalysed by 2,3,4,5-tetrahydropyridine-2,6-dicarboxylate N-succinyltransferase: dapD (CGZ69_08110).
6. N-Succinyl-2-L-amino-6-oxoheptanedioate => N-Succinyl-LL-2,6-diaminoheptanedioate. N-Succinyl-LL-2,6-diaminoheptanedioate + 2-Oxoglutarate <=> N-Succinyl-2-L-amino-6-oxoheptanedioate + L-Glutamate (R04475, EC 2.6.1.17). Catalysed by acetylornithine/N-succinyldiaminopimelate aminotransferase: CGZ69_06380; N-succinyldiaminopimelate aminotransferase: CGZ69_04590, CGZ69_19070.
7. N-Succinyl-LL-2,6-diaminoheptanedioate => LL-2,6-Diaminoheptanedioate. N-Succinyl-LL-2,6-diaminoheptanedioate + H2O <=> Succinate + LL-2,6-Diaminoheptanedioate (R02734, EC 3.5.1.18). Catalysed by succinyl-diaminopimelate desuccinylase: CGZ69_23195.
8. LL-2,6-Diaminoheptanedioate <=> meso-2,6-Diaminoheptanedioate (R02735, EC 5.1.1.7). Catalysed by diaminopimelate epimerase: CGZ69_27185.
9. meso-2,6-Diaminoheptanedioate => L-Lysine. meso-2,6-Diaminoheptanedioate <=> L-Lysine + CO2 (R00451, EC 4.1.1.20). Catalysed by diaminopimelate decarboxylase: CGZ69_03840, CGZ69_13905, lysA (CGZ69_24620).

## Histidine biosynthesis, PRPP => histidine (module M00026, complete in this genome)
1. 5-Phospho-alpha-D-ribose 1-diphosphate => 1-(5-Phospho-D-ribosyl)-ATP. 1-(5-Phospho-D-ribosyl)-ATP + Diphosphate <=> ATP + 5-Phospho-alpha-D-ribose 1-diphosphate (R01071, EC 2.4.2.17). Catalysed by ATP phosphoribosyltransferase: CGZ69_05640.
2. 1-(5-Phospho-D-ribosyl)-ATP => Phosphoribosyl-AMP. 1-(5-Phospho-D-ribosyl)-ATP + H2O <=> Phosphoribosyl-AMP + Diphosphate (R04035, EC 3.6.1.31). Catalysed by phosphoribosyl-ATP pyrophosphohydrolase: CGZ69_05645.
3. Phosphoribosyl-AMP => 5-(5-Phospho-D-ribosylaminoformimino)-1-(5-phosphoribosyl)-imidazole-4-carboxamide. Phosphoribosyl-AMP + H2O <=> 5-(5-Phospho-D-ribosylaminoformimino)-1-(5-phosphoribosyl)-imidazole-4-carboxamide (R04037, EC 3.5.4.19). Catalysed by phosphoribosyl-AMP cyclohydrolase: CGZ69_08780.
4. 5-(5-Phospho-D-ribosylaminoformimino)-1-(5-phosphoribosyl)-imidazole-4-carboxamide <=> N-(5'-Phospho-D-1'-ribulosylformimino)-5-amino-1-(5''-phospho-D-ribosyl)-4-imidazolecarboxamide (R04640, EC 5.3.1.16). Catalysed by phosphoribosyl isomerase A: CGZ69_08810.
5. N-(5'-Phospho-D-1'-ribulosylformimino)-5-amino-1-(5''-phospho-D-ribosyl)-4-imidazolecarboxamide => D-erythro-1-(Imidazol-4-yl)glycerol 3-phosphate. N-(5'-Phospho-D-1'-ribulosylformimino)-5-amino-1-(5''-phospho-D-ribosyl)-4-imidazolecarboxamide + L-Glutamine <=> D-erythro-1-(Imidazol-4-yl)glycerol 3-phosphate + 1-(5'-Phosphoribosyl)-5-amino-4-imidazolecarboxamide + L-Glutamate (R04558, EC 4.3.2.10). Catalysed by imidazole glycerol-phosphate synthase subunit HisF: CGZ69_08800; imidazole glycerol-phosphate synthase subunit HisH: hisH (CGZ69_08815).
6. D-erythro-1-(Imidazol-4-yl)glycerol 3-phosphate => 3-(Imidazol-4-yl)-2-oxopropyl phosphate. D-erythro-1-(Imidazol-4-yl)glycerol 3-phosphate <=> 3-(Imidazol-4-yl)-2-oxopropyl phosphate + H2O (R03457, EC 4.2.1.19). Catalysed by imidazoleglycerol-phosphate dehydratase: CGZ69_08820.
7. 3-(Imidazol-4-yl)-2-oxopropyl phosphate => L-Histidinol phosphate. L-Histidinol phosphate + 2-Oxoglutarate <=> 3-(Imidazol-4-yl)-2-oxopropyl phosphate + L-Glutamate (R03243, EC 2.6.1.9). Catalysed by histidinol-phosphate aminotransferase: CGZ69_07970, CGZ69_08825, hisC (CGZ69_14290), hisC (CGZ69_17670).
8. L-Histidinol phosphate => L-Histidinol. L-Histidinol phosphate + H2O <=> L-Histidinol + Orthophosphate (R03013, EC 3.1.3.15). Catalysed by histidinol-phosphatase: hisN (CGZ69_23575).
9. L-Histidinol => L-Histidinal. L-Histidinol + NAD+ <=> L-Histidinal + NADH + H+ (R03012, EC 1.1.1.23). Catalysed by histidinol dehydrogenase: hisD (CGZ69_08830).
10. L-Histidinal => L-Histidine. L-Histidinal + H2O + NAD+ <=> L-Histidine + NADH + H+ (R01163, EC 1.1.1.23). Catalysed by histidinol dehydrogenase: hisD.

## Threonine biosynthesis, aspartate => homoserine => threonine (module M00018, complete in this genome)
1. L-Aspartate => 4-Phospho-L-aspartate. Reaction R00480 (CGZ69_19330), as in step 1 of module M00016.
2. 4-Phospho-L-aspartate => L-Aspartate 4-semialdehyde. Reaction R02291 (CGZ69_12075, CGZ69_19335), as in step 2 of module M00016.
3. L-Aspartate 4-semialdehyde => L-Homoserine. L-Homoserine + NAD+ <=> L-Aspartate 4-semialdehyde + NADH + H+ (R01773, EC 1.1.1.3). Catalysed by homoserine dehydrogenase: CGZ69_24625. Alternatively: L-Homoserine + NADP+ <=> L-Aspartate 4-semialdehyde + NADPH + H+ (R01775, EC 1.1.1.3). Catalysed by homoserine dehydrogenase: CGZ69_24625.
4. L-Homoserine => O-Phospho-L-homoserine. ATP + L-Homoserine <=> ADP + O-Phospho-L-homoserine (R01771, EC 2.7.1.39). Catalysed by homoserine kinase: CGZ69_24635.
5. O-Phospho-L-homoserine => L-Threonine. O-Phospho-L-homoserine + H2O <=> L-Threonine + Orthophosphate (R01466, EC 4.2.3.1). Catalysed by threonine synthase: CGZ69_16200, CGZ69_22960, CGZ69_24630.

## Ornithine biosynthesis, glutamate => ornithine (module M00028, complete in this genome)
1. L-Glutamate => N-Acetyl-L-glutamate. Acetyl-CoA + L-Glutamate <=> CoA + N-Acetyl-L-glutamate (R00259, EC 2.3.1.1). Catalysed by amino-acid N-acetyltransferase: CGZ69_19970; glutamate N-acetyltransferase / amino-acid N-acetyltransferase: CGZ69_06390; N-acetylglutamate synthase: CGZ69_23170.
2. N-Acetyl-L-glutamate => N-Acetyl-L-glutamate 5-phosphate. ATP + N-Acetyl-L-glutamate <=> ADP + N-Acetyl-L-glutamate 5-phosphate (R02649, EC 2.7.2.8). Catalysed by acetylglutamate kinase: argB (CGZ69_03735), argB (CGZ69_06385).
3. N-Acetyl-L-glutamate 5-phosphate => N-Acetyl-L-glutamate 5-semialdehyde. N-Acetyl-L-glutamate 5-semialdehyde + Orthophosphate + NADP+ <=> N-Acetyl-L-glutamate 5-phosphate + NADPH + H+ (R03443, EC 1.2.1.38). Catalysed by N-acetyl-gamma-glutamyl-phosphate reductase: CGZ69_03725, CGZ69_06395.
4. N-Acetyl-L-glutamate 5-semialdehyde => N-Acetylornithine. N-Acetylornithine + 2-Oxoglutarate <=> N-Acetyl-L-glutamate 5-semialdehyde + L-Glutamate (R02283, EC 2.6.1.11). Catalysed by acetylornithine/N-succinyldiaminopimelate aminotransferase: CGZ69_06380.
5. N-Acetylornithine => L-Ornithine. N-Acetylornithine + L-Glutamate <=> L-Ornithine + N-Acetyl-L-glutamate (R02282, EC 2.3.1.35). Catalysed by glutamate N-acetyltransferase / amino-acid N-acetyltransferase: CGZ69_06390.

## Pentose phosphate pathway, non-oxidative phase, fructose-6P => ribose-5P (module M00007, complete in this genome)
1. D-Fructose 6-phosphate + D-Glyceraldehyde 3-phosphate <=> D-Erythrose 4-phosphate + D-Xylulose 5-phosphate (R01067, EC 2.2.1.1). Catalysed by transketolase: CGZ69_02770, CGZ69_08200, CGZ69_32050.
2. D-Erythrose 4-phosphate + D-Fructose 6-phosphate <=> Sedoheptulose 7-phosphate + D-Glyceraldehyde 3-phosphate. Sedoheptulose 7-phosphate + D-Glyceraldehyde 3-phosphate <=> D-Erythrose 4-phosphate + D-Fructose 6-phosphate (R08575, EC 2.2.1.2). Catalysed by transaldolase: tal (CGZ69_01200), tal (CGZ69_08205), CGZ69_25250.
3. Sedoheptulose 7-phosphate + D-Glyceraldehyde 3-phosphate <=> D-Ribose 5-phosphate + D-Xylulose 5-phosphate (R01641, EC 2.2.1.1). Catalysed by transketolase: CGZ69_02770, CGZ69_08200, CGZ69_32050.
4. D-Xylulose 5-phosphate <=> D-Ribulose 5-phosphate. D-Ribulose 5-phosphate <=> D-Xylulose 5-phosphate (R01529, EC 5.1.3.1). Catalysed by ribulose-phosphate 3-epimerase: rpe (CGZ69_05755).
5. D-Ribulose 5-phosphate <=> D-Ribose 5-phosphate. D-Ribose 5-phosphate <=> D-Ribulose 5-phosphate (R01056, EC 5.3.1.6). Catalysed by ribose 5-phosphate isomerase B: CGZ69_12015.

## Serine biosynthesis, glycerate-3P => serine (module M00020, complete in this genome)
1. 3-Phospho-D-glycerate <=> 3-Phosphonooxypyruvate. 3-Phospho-D-glycerate + NAD+ <=> 3-Phosphonooxypyruvate + NADH + H+ (R01513, EC 1.1.1.95). Catalysed by D-3-phosphoglycerate dehydrogenase / 2-oxoglutarate reductase: CGZ69_10230, CGZ69_25590.
2. 3-Phosphonooxypyruvate <=> O-Phospho-L-serine. O-Phospho-L-serine + 2-Oxoglutarate <=> 3-Phosphonooxypyruvate + L-Glutamate (R04173, EC 2.6.1.52). Catalysed by phosphoserine aminotransferase: CGZ69_15775.
3. O-Phospho-L-serine => L-Serine. O-Phospho-L-serine + H2O <=> L-Serine + Orthophosphate (R00582, EC 3.1.3.3). Catalysed by phosphoserine phosphatase: serB (CGZ69_07725), CGZ69_17745.

## Citrate cycle, first carbon oxidation, oxaloacetate => 2-oxoglutarate (module M00010, complete in this genome)
1. Oxaloacetate + Acetyl-CoA => Citrate. Citrate + CoA <=> Acetyl-CoA + H2O + Oxaloacetate (R00351, EC 2.3.3.1). Catalysed by citrate synthase: CGZ69_12395, CGZ69_15690.
2. Citrate => Isocitrate. Citrate <=> cis-Aconitate + H2O (R01325, EC 4.2.1.3). Catalysed by aconitate hydratase A / 2-methylisocitrate dehydratase: acnA (CGZ69_01210), acnA (CGZ69_28665). Then: Isocitrate <=> cis-Aconitate + H2O (R01900, EC 4.2.1.3). Catalysed by aconitate hydratase A / 2-methylisocitrate dehydratase: acnA. Alternatively: Citrate <=> Isocitrate (R01324, EC 4.2.1.3). Catalysed by aconitate hydratase A / 2-methylisocitrate dehydratase: acnA.
3. Isocitrate => 2-Oxoglutarate. Isocitrate + NADP+ <=> Oxalosuccinate + NADPH + H+ (R01899, EC 1.1.1.42). Catalysed by isocitrate dehydrogenase: CGZ69_03565, CGZ69_21635. Then: Oxalosuccinate <=> 2-Oxoglutarate + CO2 (R00268, EC 1.1.1.42). Catalysed by isocitrate dehydrogenase: CGZ69_03565, CGZ69_21635. Alternatively: Isocitrate + NADP+ <=> 2-Oxoglutarate + CO2 + NADPH + H+ (R00267, EC 1.1.1.42). Catalysed by isocitrate dehydrogenase: CGZ69_03565, CGZ69_21635.

## Proline biosynthesis, glutamate => proline (module M00015, complete in this genome)
1. L-Glutamate => L-Glutamyl 5-phosphate. ATP + L-Glutamate <=> ADP + L-Glutamyl 5-phosphate (R00239, EC 2.7.2.11). Catalysed by glutamate 5-kinase: CGZ69_11735.
2. L-Glutamyl 5-phosphate => L-Glutamate 5-semialdehyde. L-Glutamate 5-semialdehyde + Orthophosphate + NADP+ <=> L-Glutamyl 5-phosphate + NADPH + H+ (R03313, EC 1.2.1.41). Catalysed by glutamate-5-semialdehyde dehydrogenase: CGZ69_11725.
3. L-Glutamate 5-semialdehyde => (S)-1-Pyrroline-5-carboxylate. L-Glutamate 5-semialdehyde <=> (S)-1-Pyrroline-5-carboxylate + H2O (R03314). Non-enzymatic.
4. (S)-1-Pyrroline-5-carboxylate => L-Proline. L-Proline + NADP+ <=> (S)-1-Pyrroline-5-carboxylate + NADPH + H+ (R01251, EC 1.5.1.2). Catalysed by pyrroline-5-carboxylate reductase: proC (CGZ69_20120).

## Arginine biosynthesis, ornithine => arginine (module M00844, complete in this genome)
1. Carbamoyl phosphate + L-Ornithine => L-Citrulline. Carbamoyl phosphate + L-Ornithine <=> Orthophosphate + L-Citrulline (R01398, EC 2.1.3.3). Catalysed by ornithine carbamoyltransferase: argF (CGZ69_28445).
2. L-Citrulline + L-Aspartate => N-(L-Arginino)succinate. ATP + L-Citrulline + L-Aspartate <=> AMP + Diphosphate + N-(L-Arginino)succinate (R01954, EC 6.3.4.5). Catalysed by argininosuccinate synthase: CGZ69_06360, CGZ69_30880.
3. N-(L-Arginino)succinate => L-Arginine + Fumarate. N-(L-Arginino)succinate <=> Fumarate + L-Arginine (R01086, EC 4.3.2.1). Catalysed by argininosuccinate lyase: argH (CGZ69_06355).

## Cysteine biosynthesis, homocysteine + serine => cysteine (module M00338, complete in this genome)
1. L-Serine + L-Homocysteine => L-Cystathionine. L-Serine + L-Homocysteine <=> L-Cystathionine + H2O (R01290, EC 4.2.1.22). Catalysed by cystathionine beta-synthase: CGZ69_13955.
2. L-Cystathionine => L-Cysteine. L-Cystathionine + H2O <=> L-Cysteine + Ammonia + 2-Oxobutanoate (R01001, EC 4.4.1.1). Catalysed by cystathionine gamma-lyase: CGZ69_17730.

## Valine/isoleucine biosynthesis, pyruvate => valine / 2-oxobutanoate => isoleucine (module M00019, partly present)
1. Pyruvate => (S)-2-Acetolactate. (S)-2-Acetolactate + CO2 <=> 2 Pyruvate (R00226, EC 2.2.1.6). Catalysed by acetolactate synthase I/II/III large subunit: CGZ69_12525; acetolactate synthase I/III small subunit: CGZ69_25580.
2. (S)-2-Acetolactate <=> 3-Hydroxy-3-methyl-2-oxobutanoic acid (R05071, EC 1.1.1.86). Catalysed by ketol-acid reductoisomerase: CGZ69_25585.
3. 3-Hydroxy-3-methyl-2-oxobutanoic acid => (R)-2,3-Dihydroxy-3-methylbutanoate. (R)-2,3-Dihydroxy-3-methylbutanoate + NADP+ <=> 3-Hydroxy-3-methyl-2-oxobutanoic acid + NADPH + H+ (R04440, EC 1.1.1.86). Catalysed by ketol-acid reductoisomerase: CGZ69_25585.
Alternative to steps 2-3: (S)-2-Acetolactate => (R)-2,3-Dihydroxy-3-methylbutanoate. (R)-2,3-Dihydroxy-3-methylbutanoate + NADP+ <=> (S)-2-Acetolactate + NADPH + H+ (R04439, EC 1.1.1.86). Catalysed by ketol-acid reductoisomerase: CGZ69_25585.
4. (R)-2,3-Dihydroxy-3-methylbutanoate => 3-Methyl-2-oxobutanoic acid. Reaction R04441. No gene is listed for this step.
5. 3-Methyl-2-oxobutanoic acid <=> L-Valine. L-Valine + 2-Oxoglutarate <=> 3-Methyl-2-oxobutanoic acid + L-Glutamate (R01214, EC 2.6.1.42). Catalysed by branched-chain amino acid aminotransferase: CGZ69_06195, CGZ69_14305, CGZ69_25245, CGZ69_25645.
6. New starting compound: 2-Oxobutanoate => (S)-2-Aceto-2-hydroxybutanoate. Pyruvate + 2-Oxobutanoate <=> (S)-2-Aceto-2-hydroxybutanoate + CO2 (R08648, EC 2.2.1.6). Catalysed by acetolactate synthase I/II/III large subunit: CGZ69_12525; acetolactate synthase I/III small subunit: CGZ69_25580.
7. (S)-2-Aceto-2-hydroxybutanoate <=> (R)-3-Hydroxy-3-methyl-2-oxopentanoate (R05069, EC 1.1.1.86). Catalysed by ketol-acid reductoisomerase: CGZ69_25585.
8. (R)-3-Hydroxy-3-methyl-2-oxopentanoate => (R)-2,3-Dihydroxy-3-methylpentanoate. (R)-2,3-Dihydroxy-3-methylpentanoate + NADP+ <=> (R)-3-Hydroxy-3-methyl-2-oxopentanoate + NADPH + H+ (R05068, EC 1.1.1.86). Catalysed by ketol-acid reductoisomerase: CGZ69_25585.
9. (R)-2,3-Dihydroxy-3-methylpentanoate => (S)-3-Methyl-2-oxopentanoic acid. Reaction R05070. No gene is listed for this step.
10. (S)-3-Methyl-2-oxopentanoic acid <=> L-Isoleucine. L-Isoleucine + 2-Oxoglutarate <=> (S)-3-Methyl-2-oxopentanoic acid + L-Glutamate (R02199, EC 2.6.1.42). Catalysed by branched-chain amino acid aminotransferase: CGZ69_06195, CGZ69_14305, CGZ69_25245, CGZ69_25645.

## Methionine biosynthesis, aspartate => homoserine => methionine (module M00017, partly present)
1. L-Aspartate => 4-Phospho-L-aspartate. Reaction R00480 (CGZ69_19330), as in step 1 of module M00016.
2. 4-Phospho-L-aspartate => L-Aspartate 4-semialdehyde. Reaction R02291 (CGZ69_12075, CGZ69_19335), as in step 2 of module M00016.
3. L-Aspartate 4-semialdehyde => L-Homoserine. Reaction R01773 (CGZ69_24625), as in step 3 of module M00018. Alternatively: Reaction R01775 (CGZ69_24625), as in step 3 of module M00018.
4. L-Homoserine => O-Succinyl-L-homoserine. Reaction R01777. No gene is listed for this step.
5. O-Succinyl-L-homoserine => L-Cystathionine. O-Succinyl-L-homoserine + L-Cysteine <=> L-Cystathionine + Succinate (R03260, EC 2.5.1.48). Catalysed by cystathionine gamma-synthase: CGZ69_22330.
6. From the product of step 3: L-Homoserine => O-Phospho-L-homoserine. Reaction R01771 (CGZ69_24635), as in step 4 of module M00018.
7. O-Phospho-L-homoserine => L-Cystathionine. Reaction R13363. No gene is listed for this step.
8. L-Cystathionine => L-Homocysteine. Reaction R01286. No gene is listed for this step.
9. L-Homocysteine => L-Methionine. 5-Methyltetrahydrofolate + L-Homocysteine <=> Tetrahydrofolate + L-Methionine (R00946, EC 2.1.1.13). Catalysed by 5-methyltetrahydrofolate--homocysteine methyltransferase: metH (CGZ69_06790).

## Shikimate pathway, phosphoenolpyruvate + erythrose-4P => chorismate (module M00022, partly present)
1. Phosphoenolpyruvate + D-Erythrose 4-phosphate => 2-Dehydro-3-deoxy-D-arabino-heptonate 7-phosphate. Phosphoenolpyruvate + D-Erythrose 4-phosphate + H2O <=> 2-Dehydro-3-deoxy-D-arabino-heptonate 7-phosphate + Orthophosphate (R01826, EC 2.5.1.54). Catalysed by 3-deoxy-7-phosphoheptulonate synthase: CGZ69_09160.
2. 2-Dehydro-3-deoxy-D-arabino-heptonate 7-phosphate => 3-Dehydroquinate. 2-Dehydro-3-deoxy-D-arabino-heptonate 7-phosphate <=> 3-Dehydroquinate + Orthophosphate (R03083, EC 4.2.3.4). Catalysed by 3-dehydroquinate synthase: CGZ69_05935.
3. 3-Dehydroquinate => 3-Dehydroshikimate. 3-Dehydroquinate <=> 3-Dehydroshikimate + H2O (R03084, EC 4.2.1.10). Catalysed by 3-dehydroquinate dehydratase II: aroQ (CGZ69_05930).
4. 3-Dehydroshikimate => Shikimate. Reaction R02413. No gene is listed for this step.
5. Shikimate => Shikimate 3-phosphate. ATP + Shikimate <=> ADP + Shikimate 3-phosphate (R02412, EC 2.7.1.71). Catalysed by shikimate kinase: CGZ69_05940.
6. Shikimate 3-phosphate => 5-O-(1-Carboxyvinyl)-3-phosphoshikimate. Phosphoenolpyruvate + Shikimate 3-phosphate <=> Orthophosphate + 5-O-(1-Carboxyvinyl)-3-phosphoshikimate (R03460, EC 2.5.1.19). Catalysed by 3-phosphoshikimate 1-carboxyvinyltransferase: aroA (CGZ69_23595).
7. 5-O-(1-Carboxyvinyl)-3-phosphoshikimate => Chorismate. 5-O-(1-Carboxyvinyl)-3-phosphoshikimate <=> Chorismate + Orthophosphate (R01714, EC 4.2.3.5). Catalysed by chorismate synthase: aroC (CGZ69_05945).

## Glycolysis, core module involving three-carbon compounds (module M00002, partly present)
1. Glycerone phosphate <=> D-Glyceraldehyde 3-phosphate. Reaction R01015. No gene is listed for this step.
2. D-Glyceraldehyde 3-phosphate <=> 3-Phospho-D-glyceroyl phosphate. D-Glyceraldehyde 3-phosphate + Orthophosphate + NAD+ <=> 3-Phospho-D-glyceroyl phosphate + NADH + H+ (R01061, EC 1.2.1.12). Catalysed by glyceraldehyde 3-phosphate dehydrogenase (phosphorylating): gap (CGZ69_01205), gap (CGZ69_08345), gap (CGZ69_32060).
3. 3-Phospho-D-glyceroyl phosphate <=> 3-Phospho-D-glycerate. ATP + 3-Phospho-D-glycerate <=> ADP + 3-Phospho-D-glyceroyl phosphate (R01512, EC 2.7.2.3). Catalysed by phosphoglycerate kinase: pgk (CGZ69_08340).
4. 3-Phospho-D-glycerate <=> 2-Phospho-D-glycerate. 2-Phospho-D-glycerate <=> 3-Phospho-D-glycerate (R01518, EC 5.4.2.11). Catalysed by 2,3-bisphosphoglycerate-dependent phosphoglycerate mutase: CGZ69_16425.
5. 2-Phospho-D-glycerate <=> Phosphoenolpyruvate. 2-Phospho-D-glycerate <=> Phosphoenolpyruvate + H2O (R00658, EC 4.2.1.11). Catalysed by enolase 1/2/3: CGZ69_14050.
6. Phosphoenolpyruvate => Pyruvate. ATP + Pyruvate <=> ADP + Phosphoenolpyruvate (R00200, EC 2.7.1.40). Catalysed by pyruvate kinase: pyk (CGZ69_08605), pyk (CGZ69_24930).

## Phenylalanine biosynthesis, chorismate => phenylpyruvate => phenylalanine (module M00024, partly present)
1. Chorismate <=> Prephenate (R01715, EC 5.4.99.5). Catalysed by chorismate mutase: CGZ69_08635; chorismate mutase: CGZ69_14330, CGZ69_21480; chorismate mutase: aroH (CGZ69_07405).
2. Prephenate => Phenylpyruvate. Prephenate <=> Phenylpyruvate + H2O + CO2 (R01373, EC 4.2.1.51). Catalysed by prephenate dehydratase: CGZ69_17580.
3. Phenylpyruvate => L-Phenylalanine. L-Phenylalanine + 2-Oxoglutarate <=> Phenylpyruvate + L-Glutamate (R00694, EC 2.6.1.1, 2.6.1.9). Catalysed by aspartate aminotransferase: CGZ69_20970; histidinol-phosphate aminotransferase: CGZ69_07970, CGZ69_08825, hisC.

## Tyrosine biosynthesis, chorismate => HPP => tyrosine (module M00025, partly present)
1. Chorismate => Prephenate. Reaction R01715 (CGZ69_08635, CGZ69_14330, CGZ69_21480, aroH), as in step 1 of module M00024.
2. Prephenate => 3-(4-Hydroxyphenyl)pyruvate. Prephenate + NAD+ <=> 3-(4-Hydroxyphenyl)pyruvate + CO2 + NADH + H+ (R01728, EC 1.3.1.12). Catalysed by prephenate dehydrogenase: CGZ69_07400.
3. 3-(4-Hydroxyphenyl)pyruvate => L-Tyrosine. L-Tyrosine + 2-Oxoglutarate <=> 3-(4-Hydroxyphenyl)pyruvate + L-Glutamate (R00734, EC 2.6.1.1, 2.6.1.9). Catalysed by aspartate aminotransferase: CGZ69_20970; histidinol-phosphate aminotransferase: CGZ69_07970, CGZ69_08825, hisC.

## Isoleucine biosynthesis, pyruvate => 2-oxobutanoate (module M00535, partly present)
1. Pyruvate => (R)-2-Methylmalate. Reaction R07399. No gene is listed for this step.
2. (R)-2-Methylmalate => 2-Methylmaleate. (R)-2-Methylmalate <=> 2-Methylmaleate + H2O (R03896, EC 4.2.1.35). Catalysed by 3-isopropylmalate/(R)-2-methylmalate dehydratase large subunit: leuC (CGZ69_25845); 3-isopropylmalate/(R)-2-methylmalate dehydratase small subunit: leuD (CGZ69_25850).
3. 2-Methylmaleate => D-erythro-3-Methylmalate. 2-Methylmaleate + H2O <=> D-erythro-3-Methylmalate (R03898, EC 4.2.1.35). Catalysed by 3-isopropylmalate/(R)-2-methylmalate dehydratase large subunit: leuC; 3-isopropylmalate/(R)-2-methylmalate dehydratase small subunit: leuD.
4. D-erythro-3-Methylmalate => 2-Oxobutanoate. 2-Oxobutanoate + CO2 + NADH + H+ <=> D-erythro-3-Methylmalate + NAD+ (R00994, EC 1.1.1.85). Catalysed by 3-isopropylmalate dehydrogenase: CGZ69_25640.

## Formaldehyde assimilation, ribulose monophosphate pathway (module M00345, partly present)
1. D-Ribulose 5-phosphate + Formaldehyde <=> D-arabino-Hex-3-ulose 6-phosphate. Reaction R05338. No gene is listed for this step.
2. D-arabino-Hex-3-ulose 6-phosphate <=> D-Fructose 6-phosphate. Reaction R05339. No gene is listed for this step.
3. D-Fructose 6-phosphate <=> D-Fructose 1,6-bisphosphate. ATP + D-Fructose 6-phosphate <=> ADP + D-Fructose 1,6-bisphosphate (R00756, EC 2.7.1.11). Catalysed by ATP-dependent phosphofructokinase / diphosphate-dependent phosphofructokinase: CGZ69_04695, CGZ69_09175, CGZ69_24945.
4. D-Fructose 1,6-bisphosphate <=> D-Glyceraldehyde 3-phosphate. D-Fructose 1,6-bisphosphate <=> Glycerone phosphate + D-Glyceraldehyde 3-phosphate (R01068, EC 4.1.2.13). Catalysed by fructose-bisphosphate aldolase, class II: CGZ69_19105, CGZ69_33040.

## Further reactions
L-Threonine => 2-Oxobutanoate. L-Threonine <=> 2-Oxobutanoate + Ammonia (R00996, EC 4.3.1.19). Catalysed by threonine dehydratase: CGZ69_22350.
L-Methionine => S-Adenosyl-L-methionine. Orthophosphate + Diphosphate + S-Adenosyl-L-methionine <=> ATP + L-Methionine + H2O (R00177, EC 2.5.1.6). Catalysed by S-adenosylmethionine synthetase: CGZ69_04610, CGZ69_05840.
Chorismate => Anthranilate. Chorismate + Ammonia <=> Anthranilate + Pyruvate + H2O (R00985, EC 4.1.3.27). Catalysed by anthranilate synthase component I: CGZ69_08775.
Chorismate => Anthranilate. Chorismate + L-Glutamine <=> Anthranilate + Pyruvate + L-Glutamate (R00986, EC 4.1.3.27). Catalysed by anthranilate synthase component I: CGZ69_08775.
Anthranilate => N-(5-Phospho-D-ribosyl)anthranilate. N-(5-Phospho-D-ribosyl)anthranilate + Diphosphate <=> Anthranilate + 5-Phospho-alpha-D-ribose 1-diphosphate (R01073, EC 2.4.2.18). Catalysed by anthranilate phosphoribosyltransferase: trpD (CGZ69_09295).
N-(5-Phospho-D-ribosyl)anthranilate <=> 1-(2-Carboxyphenylamino)-1-deoxy-D-ribulose 5-phosphate (R03509, EC 5.3.1.24). Catalysed by phosphoribosyl isomerase A: CGZ69_08810.
1-(2-Carboxyphenylamino)-1-deoxy-D-ribulose 5-phosphate => Indoleglycerol phosphate. 1-(2-Carboxyphenylamino)-1-deoxy-D-ribulose 5-phosphate <=> Indoleglycerol phosphate + CO2 + H2O (R03508, EC 4.1.1.48). Catalysed by indole-3-glycerol phosphate synthase: CGZ69_08755.
Indoleglycerol phosphate => L-Tryptophan. L-Serine + Indoleglycerol phosphate <=> L-Tryptophan + D-Glyceraldehyde 3-phosphate + H2O (R02722, EC 4.2.1.20). Catalysed by tryptophan synthase alpha chain: CGZ69_08740.
L-Arogenate => L-Phenylalanine. L-Arogenate <=> L-Phenylalanine + H2O + CO2 (R00691, EC 4.2.1.51). Catalysed by prephenate dehydratase: CGZ69_17580.
O-Acetyl-L-serine + Hydrogen sulfide => L-Cysteine. O-Acetyl-L-serine + Hydrogen sulfide <=> L-Cysteine + Acetate (R00897, EC 2.5.1.47). Catalysed by cysteine synthase: CGZ69_04070.
D-Ribose 5-phosphate => 5-Phospho-alpha-D-ribose 1-diphosphate. ATP + D-Ribose 5-phosphate <=> AMP + 5-Phospho-alpha-D-ribose 1-diphosphate (R01049, EC 2.7.6.1). Catalysed by ribose-phosphate pyrophosphokinase: CGZ69_14235.
L-Aspartate 4-semialdehyde => L-2,4-Diaminobutanoate. L-Glutamate + L-Aspartate 4-semialdehyde <=> 2-Oxoglutarate + L-2,4-Diaminobutanoate (R06977, EC 2.6.1.76). Catalysed by diaminobutyrate-2-oxoglutarate transaminase: ectB (CGZ69_07995), CGZ69_27215.
Pyruvate => Oxaloacetate. ATP + Pyruvate + HCO3- <=> ADP + Orthophosphate + Oxaloacetate (R00344, EC 6.4.1.1). Catalysed by pyruvate carboxylase: CGZ69_33685.
3-Methyl-2-oxobutanoic acid => alpha-Isopropylmalate. alpha-Isopropylmalate + CoA <=> Acetyl-CoA + 3-Methyl-2-oxobutanoic acid + H2O (R01213, EC 2.3.3.13). Catalysed by 2-isopropylmalate synthase: leuA (CGZ69_11430), CGZ69_25675.
alpha-Isopropylmalate => (2R,3S)-3-Isopropylmalate. (2R,3S)-3-Isopropylmalate <=> alpha-Isopropylmalate (R10170, EC 4.2.1.33). Catalysed by 3-isopropylmalate/(R)-2-methylmalate dehydratase large subunit: leuC; 3-isopropylmalate/(R)-2-methylmalate dehydratase small subunit: leuD.
(2R,3S)-3-Isopropylmalate => 4-Methyl-2-oxopentanoate. (2R,3S)-3-Isopropylmalate + NAD+ <=> 4-Methyl-2-oxopentanoate + CO2 + NADH + H+ (R10052, EC 1.1.1.85). Catalysed by 3-isopropylmalate dehydrogenase: CGZ69_25640.
L-Aspartate <=> Oxaloacetate. L-Aspartate + 2-Oxoglutarate <=> Oxaloacetate + L-Glutamate (R00355, EC 2.6.1.1). Catalysed by aspartate aminotransferase: CGZ69_20970.
L-Aspartate => L-Asparagine. ATP + L-Aspartate + L-Glutamine + H2O <=> AMP + Diphosphate + L-Asparagine + L-Glutamate (R00578, EC 6.3.5.4). Catalysed by asparagine synthase (glutamine-hydrolysing): CGZ69_16180, CGZ69_26200.
L-Glutamate => L-Glutamine. ATP + L-Glutamate + Ammonia <=> ADP + Orthophosphate + L-Glutamine (R00253, EC 6.3.1.2). Catalysed by glutamine synthetase: glnA (CGZ69_09535), CGZ69_09575, CGZ69_09675, CGZ69_32345.
L-Glutamine => L-Glutamate. 2 L-Glutamate + NADP+ <=> L-Glutamine + 2-Oxoglutarate + NADPH + H+ (R00114, EC 1.4.1.13). Catalysed by glutamate synthase (NADPH) large chain: CGZ69_08685; glutamate synthase (NADPH) small chain: gltD (CGZ69_08680), gltD (CGZ69_32895).
L-Threonine <=> Glycine. L-Threonine <=> Glycine + Acetaldehyde (R00751, EC 4.1.2.48). Catalysed by threonine aldolase: CGZ69_04240.
Glycine <=> L-Serine. 5,10-Methylenetetrahydrofolate + Glycine + H2O <=> Tetrahydrofolate + L-Serine (R00945, EC 2.1.2.1). Catalysed by glycine hydroxymethyltransferase: glyA (CGZ69_21730), CGZ69_24675, CGZ69_25340.
L-Serine => Pyruvate. L-Serine <=> Pyruvate + Ammonia (R00220, EC 4.3.1.17, 4.3.1.19). Catalysed by L-serine dehydratase: CGZ69_25335; threonine dehydratase: CGZ69_22350.
2-Oxoglutarate <=> L-Glutamate. L-Alanine + 2-Oxoglutarate <=> Pyruvate + L-Glutamate (R00258, EC 2.6.1.2). Catalysed by alanine-synthesizing transaminase: CGZ69_08465, CGZ69_22475.
(S)-1-Pyrroline-5-carboxylate => L-Proline. L-Proline + NAD+ <=> (S)-1-Pyrroline-5-carboxylate + NADH + H+ (R01248, EC 1.5.1.2). Catalysed by pyrroline-5-carboxylate reductase: proC.
O-Phospho-L-serine => L-Cysteine. O-Phospho-L-serine + Hydrogen sulfide <=> L-Cysteine + Orthophosphate (R07274, EC 2.5.1.47). Catalysed by cysteine synthase: CGZ69_04070.
L-Histidinol => L-Histidine. L-Histidinol + 2 NAD+ + H2O <=> L-Histidine + 2 NADH + 2 H+ (R01158, EC 1.1.1.23). Catalysed by histidinol dehydrogenase: hisD.
L-Leucine <=> 4-Methyl-2-oxopentanoate. L-Leucine + 2-Oxoglutarate <=> 4-Methyl-2-oxopentanoate + L-Glutamate (R01090, EC 2.6.1.42). Catalysed by branched-chain amino acid aminotransferase: CGZ69_06195, CGZ69_14305, CGZ69_25245, CGZ69_25645.

## Modules complete in this genome
Serine biosynthesis, glycerate-3P => serine (M00020)
Histidine biosynthesis, PRPP => histidine (M00026)
Ornithine biosynthesis, glutamate => ornithine (M00028)
Ectoine biosynthesis, aspartate => ectoine (M00033)
Cysteine biosynthesis, homocysteine + serine => cysteine (M00338)
Citrate cycle, first carbon oxidation, oxaloacetate => 2-oxoglutarate (M00010)
PRPP biosynthesis, ribose-5P => PRPP (M00005)
Pentose phosphate pathway, non-oxidative phase, fructose-6P => ribose-5P (M00007)
Proline biosynthesis, glutamate => proline (M00015)
Lysine biosynthesis, succinyl-DAP pathway, aspartate => lysine (M00016)
Threonine biosynthesis, aspartate => homoserine => threonine (M00018)
Leucine biosynthesis, 2-oxoisovalerate => 2-oxoisocaproate (M00432)
Arginine biosynthesis, ornithine => arginine (M00844)
